chlorophyll degradation in an organism or community that the file does not name
Subsystem of Model Exported from COBRA Toolbox (emilpaulitz/PCM), a genome-scale metabolic model of an organism or community that the file does not name. It holds 8 reactions and 3 genes.

1. pheophorbide-a,ferredoxin:oxygen oxidoreductase (biladiene-forming) (R08921), EC 1.14.15.17
   O2, oxygen + 2 H+, proton + 2 Reduced ferredoxin + Pheophorbide a + 1.58349 prot_Q9FYC2 → 2 Oxidized ferredoxin + Red chlorophyll catabolite  (chloroplast)
   Genes: At3g44880
   Note: Imported from aragem model, gpr from Uniprot

2. primary fluorescent chlorophyll catabolite:ferredoxin oxidoreductase (R09032), EC 1.3.7.12
   2 Oxidized ferredoxin + Primary fluorescent chlorophyll catabolite + 23.6725 prot_Q8LDU4 → 2 H+, proton + 2 Reduced ferredoxin + Red chlorophyll catabolite  (chloroplast)
   Genes: At4g37000

3. primary fluorescent chlorophyll catabolite:ferredoxin oxidoreductase (reversible) (R09032_REV), EC 1.3.7.12
   2 H+, proton + 2 Reduced ferredoxin + Red chlorophyll catabolite + 22.9377 prot_Q8LDU4 → 2 Oxidized ferredoxin + Primary fluorescent chlorophyll catabolite  (chloroplast)
   Genes: At4g37000

4. Transport of primary fluorescent chlorophyll catabolite to rest of the cell (Tr_chlCat)
   Primary fluorescent chlorophyll catabolite [chloroplast] → Primary fluorescent chlorophyll catabolite [cytosol]

5. chlorophyllide magnesium-lyase (pheophorbide-forming) (R09033), EC 4.99.1.10
   4 H+, proton + Chlorophyllide a + 0.369702 prot_Q66WT5 → Magnesium_cation + Pheophorbide a  (chloroplast)
   Genes: At4g11910

6. chlorophyllide magnesium-lyase (pheophorbide-forming) (reversible) (R09033_REV), EC 4.99.1.10
   Magnesium_cation + Pheophorbide a + 6.94061 prot_Q66WT5 → 4 H+, proton + Chlorophyllide a  (chloroplast)
   Genes: At4g11910

7. (reversible) (R11228_REV), EC 1.14.15.17
   Red chlorophyll catabolite + 0.44804 prot_standard → H2O, water + Epoxypheophorbide a  (chloroplast)

8. R11228, EC 1.14.15.17
   H2O, water + Epoxypheophorbide a + 0.44804 prot_standard → Red chlorophyll catabolite  (chloroplast)